Folate Metabolism in an organism or community that the file does not name
Subsystem of MegaModel for ASV00120 from 4 GCFs (ModelSEED/ProjectNotebooks), a genome-scale metabolic model of an organism or community that the file does not name. It holds 12 reactions and 13 genes.
The model file names no subsystems; reactions are grouped by the subsystem or pathway that their identifiers have in BiGG, VMH, KEGG or MetaCyc, so a group may be only a fragment of its pathway.

- 7,8-dihydroneopterin 3-triphosphate(4-) + 3 Water → Dihydroneopterin + 2 proton + 3 hydrogenphosphate in the cytosol. alkaline phosphatase (Dihydroneopterin) (EC 3.1.3.1), encoded by HMPREF1025_RS03685 or HMPREF1025_RS01665. MetaNetX MNXR603.
- meso-2,6-Diaminoheptanedioate + Water + Nicotinamide adenine dinucleotide phosphate ⇌ L-2-Amino-6-oxopimelate + proton + Nicotinamide adenine dinucleotide phosphate - reduced + Ammonium in the cytosol. Meso-diaminopimelate D-dehydrogenase (EC 1.4.1.16), encoded by HMPREF1025_RS14235. MetaNetX MNXR93769.
- 7,8-Dihydrofolate + Nicotinamide adenine dinucleotide phosphate ⇌ Folate + Nicotinamide adenine dinucleotide phosphate - reduced in the cytosol. dihydrofolate reductase (EC 1.5.1.3), encoded by HMPREF1025_RS14355 or HMPREF1025_RS04200. MetaNetX MNXR2269.
- ATP + L-glutamate + 5,6,7,8-Tetrahydrofolate → Tetrahydrofolyl-[Glu](2) + ADP + proton + hydrogenphosphate in the cytosol. TetrahydrofolateL-glutamate gamma-ligase (ADP-forming) (EC 6.3.2.17), encoded by (HMPREF1025_RS01675 or HMPREF1025_RS05140) and (HMPREF1025_RS01675 or HMPREF1025_RS05140). MetaNetX MNXR82872.
- 5-formyltetrahydrofolate(2-) + ATP → 5,10-Methenyltetrahydrofolate + ADP + hydrogenphosphate in the cytosol. 5-Formethyltetrahydrofolate Cyclo-Ligase (EC 6.3.3.2), encoded by HMPREF1025_RS00325. Rhea 10491; KEGG R02301; MetaNetX MNXR99668.
- Water + 5,10-Methenyltetrahydrofolate ⇌ 10-Formyltetrahydrofolate + proton in the cytosol. Methenyltetrahydrofolate Cyclohydrolase (EC 3.5.4.9), encoded by HMPREF1025_RS00430 or (HMPREF1025_RS00425 and HMPREF1025_RS00425). Rhea 23703; KEGG R01655; MetaNetX MNXR101748.
- 10-Formyltetrahydrofolate + ATP + 4 L-glutamate → 10-formyltetrahydrofolate-[Glu](5) + ADP + 3 Water + proton + hydrogenphosphate in the cytosol. Folylpolyglutamate Synthetase (10Fthf) (EC 6.3.2.17), encoded by (HMPREF1025_RS01675 or HMPREF1025_RS05140) and (HMPREF1025_RS05140 or HMPREF1025_RS01675). MetaNetX MNXR81305.
- 5,10-Methylenetetrahydrofolate + Nicotinamide adenine dinucleotide phosphate ⇌ 5,10-Methenyltetrahydrofolate + Nicotinamide adenine dinucleotide phosphate - reduced in the cytosol. Methylenetetrahydrofolate Dehydrogenase (NADP) (EC 1.5.1.5), encoded by HMPREF1025_RS00425 and HMPREF1025_RS00425. Rhea 22815; KEGG R01220; MetaNetX MNXR101749.
- ATP + Formate + 5,6,7,8-Tetrahydrofolate → 10-Formyltetrahydrofolate + ADP + hydrogenphosphate in the cytosol. Formate-Tetrahydrofolate Ligase (EC 6.3.2.17), encoded by HMPREF1025_RS00430. MetaNetX MNXR2319.
- 2-Amino-4-hydroxy-6-hydroxymethyl-7,8-dihydropteridine + ATP → 2-Amino-4-hydroxy-6-hydroxymethyl-7,8-dihydropteridine diphosphate + AMP + proton in the cytosol. 2-amino-4-hydroxy-6-hydroxymethyldihydropteridine diphosphokinase (EC 2.7.6.3), encoded by HMPREF1025_RS01655. MetaNetX MNXR55638.
- 2-Amino-4-hydroxy-6-hydroxymethyl-7,8-dihydropteridine diphosphate + 4-Aminobenzoate → Dihydropteroate + Diphosphate in the cytosol. dihydropteroate synthase (EC 2.5.1.15), encoded by HMPREF1025_RS01660. MetaNetX MNXR69004.
- 5-Methyltetrahydrofolate + Nicotinamide adenine dinucleotide phosphate ⇌ 2 proton + 5,10-Methylenetetrahydrofolate + Nicotinamide adenine dinucleotide phosphate - reduced in the cytosol. methylenetetrahydrofolate reductase NADPH2 (EC 1.5.1.20), encoded by HMPREF1025_RS00185. MetaNetX MNXR3645.